De Novo Triacylglycerol Biosynthesis TG(18:3(6Z,9Z,12Z)/18:2(9Z,12Z)/18:3(6Z,9Z,12Z)) (SMP0024589, PW025464)

Organism: Homo sapiens
Category: Metabolite Pathway / Metabolic

Summary
A triglyceride (TG, triacylglycerol, TAG, or triacylglyceride) is an ester derived from glycerol and three fatty acids. Triglycerides are the main constituents of body fat in humans and other animals, as well as vegetable fat. They are also present in the blood to enable the bidirectional transference of adipose fat and blood glucose from the liver, and are a major component of human skin oils. (Wikipedia) De novo biosynthesis of triglycerides is also known as the phosphatidic acid pathway, and it is mainly associated with the liver and adipose tissue. All membrane-localized enzymes are coloured dark green in the image. First, dihydroxyacetone phosphate (or glycerone phosphate) from glycolysis is used by the cytosolic enzyme glycerol-3-phosphate dehydrogenase [NAD(+)] to synthesize sn-glycerol 3-phosphate. Second, the mitochondrial outer membrane enzyme glycerol-3-phosphate acyltransferase esterifies an acyl-group to the sn-1 position of sn-glycerol 3-phosphate to form 1-acyl-sn-glycerol 3-phosphate (lysophosphatidic acid or LPA). The next three steps are localized to the endoplasmic reticulum membrane. The enzyme 1-acyl-sn-glycerol-3-phosphate acyltransferase converts LPA into phosphatidic acid (1,2-diacyl-sn-glycerol 3-phosphate) by esterifying an acyl-group to the sn-2 position of the glycerol backbone. Next, magnesium-dependent phosphatidate phosphatase catalyzes the conversion of phosphatidic acid into diacylglycerol. Last, the enzyme diacylglycerol O-acyltransferase synthesizes triacylglycerol from diacylglycerol and a fatty acyl-CoA.

Reactions and transport
1. NADH + Dihydroxyacetone phosphate + Hydrogen Ion => NAD + Glycerol 3-phosphate; enzyme: Glycerol-3-phosphate dehydrogenase [NAD(+)], cytoplasmic (GPD1)
2. gamma-Linolenoyl-CoA + Glycerol 3-phosphate => Coenzyme A + LPA(18:3(6Z,9Z,12Z)/0:0); enzyme: Glycerol-3-phosphate acyltransferase 1, mitochondrial (GPAM)
3. Linoleoyl-CoA + LPA(18:3(6Z,9Z,12Z)/0:0) => Coenzyme A + PA(18:3(6Z,9Z,12Z)/18:2(9Z,12Z)); enzyme: 1-acyl-sn-glycerol-3-phosphate acyltransferase alpha (AGPAT1)
4. Water + PA(18:3(6Z,9Z,12Z)/18:2(9Z,12Z)) => Phosphate + DG(18:3(6Z,9Z,12Z)/18:2(9Z,12Z)/0:0); enzyme: Phosphatidate phosphatase LPIN1 (LPIN1)
5. gamma-Linolenoyl-CoA + DG(18:3(6Z,9Z,12Z)/18:2(9Z,12Z)/0:0) => Coenzyme A + TG(18:3(6Z,9Z,12Z)/18:2(9Z,12Z)/18:3(6Z,9Z,12Z)); enzyme: Diacylglycerol O-acyltransferase 1 (DGAT1)

Linked pathways
Glycolysis via Dihydroxyacetone phosphate

Proteins
Glycerol-3-phosphate acyltransferase 1, mitochondrial (GPAM, Q9HCL2); Glycerol-3-phosphate dehydrogenase [NAD(+)], cytoplasmic (GPD1, P21695); 1-acyl-sn-glycerol-3-phosphate acyltransferase alpha (AGPAT1, Q99943); Diacylglycerol O-acyltransferase 1 (DGAT1, O75907); Phosphatidate phosphatase LPIN1 (LPIN1, Q14693)

Metabolites
Coenzyme A; DG(18:3(6Z,9Z,12Z)/18:2(9Z,12Z)/0:0); Dihydroxyacetone phosphate; Glycerol 3-phosphate; Hydrogen Ion; LPA(18:3(6Z,9Z,12Z)/0:0); Linoleoyl-CoA; NAD; NADH; PA(18:3(6Z,9Z,12Z)/18:2(9Z,12Z)); Phosphate; TG(18:3(6Z,9Z,12Z)/18:2(9Z,12Z)/18:3(6Z,9Z,12Z)); Water; gamma-Linolenoyl-CoA

References
PMID 18238778, PMID 21873652, PMID 16214399, PMID 8944226, PMID 24549054, PMID 7772607, PMID 14702039, PMID 17974005